One subsystem of output (mishakula-group/BioEMMA_article), a genome-scale metabolic model of an organism or community that the file does not name: 3 reactions and 2 genes.

1. L-glutamine:D-fructose-6-phosphate isomerase (deaminating), EC 2.6.1.16
   L-Glutamine + D-fructose-6-phosphate ⇌ L-Glutamate + D-Glucosamine phosphate  (cytosol)
   Genes: BJKHBEAE_02046

2. L-glutamine:D-fructose-6-phosphate isomerase (deaminating), EC 2.6.1.16
   L-Glutamine + 6-O-phosphonato-beta-D-fructofuranose ⇌ L-Glutamate + D-Glucosamine phosphate  (cytosol)
   Genes: BJKHBEAE_02046

3. D-Glucosamine 1-phosphate 1,6-phosphomutase, EC 5.4.2.10
   D-Glucosamine1-phosphate ⇌ D-Glucosamine phosphate  (cytosol)
   Genes: BJKHBEAE_01979

Genes: BJKHBEAE_02046, BJKHBEAE_01979

Subsystem: CMP-legionaminate biosynthesis I